BiGGr 562_50211: Transport, Inner Membrane (part 2 of 2)
Organism: Escherichia coli (genome 562.50211)
301 reactions and 265 genes.
The model file names no subsystems; reactions are grouped by the subsystem or pathway that their identifiers have in BiGG, VMH, KEGG or MetaCyc, so a group may be only a fragment of its pathway.

159. isethionate transport via ABC system (periplasm)
   ATP(4-) [cytosol] + H2O [cytosol] + isethionate [periplasm] → ADP(3-) [cytosol] + hydron [cytosol] + isethionate [cytosol] + phosphate [cytosol]
   Genes: (EGPMNBGA_02327 and EGPMNBGA_02326 and EGPMNBGA_02325) or (EGPMNBGA_01714 and EGPMNBGA_01713 and EGPMNBGA_01711)

160. Na+/myo-inositol symporter (periplasm)
   myo-inositol [periplasm] + sodium(1+) [periplasm] → myo-inositol [cytosol] + sodium(1+) [cytosol]
   Genes: EGPMNBGA_03549

161. L-methionine R-oxide transport via ABC system (periplasm)
   ATP(4-) [cytosol] + H2O [cytosol] + L-methionine (R)-S-oxide [periplasm] → ADP(3-) [cytosol] + hydron [cytosol] + L-methionine (R)-S-oxide [cytosol] + phosphate [cytosol]

162. methanesulfonate transport via ABC system (periplasm)
   ATP(4-) [cytosol] + H2O [cytosol] + methanesulfonate [periplasm] → ADP(3-) [cytosol] + hydron [cytosol] + methanesulfonate [cytosol] + phosphate [cytosol]
   Genes: EGPMNBGA_01714 and EGPMNBGA_01711 and EGPMNBGA_01713

163. maltose transport via ABC system (periplasm), EC 3.6.3.19
   ATP(4-) [cytosol] + H2O [cytosol] + maltose [periplasm] → ADP(3-) [cytosol] + hydron [cytosol] + maltose [cytosol] + phosphate [cytosol]
   Genes: EGPMNBGA_03132 and EGPMNBGA_03130 and EGPMNBGA_03133 and EGPMNBGA_03131

164. Mannose-6-phosphate transport via phosphate antiport (periplasm)
   alpha-D-mannose 6-phosphate(2-) [periplasm] + 2 phosphate [cytosol] → alpha-D-mannose 6-phosphate(2-) [cytosol] + 2 phosphate [periplasm]
   Genes: EGPMNBGA_03561

165. Cobinamide transport via ABC system (uptake, periplasm), EC 3.6.3.33
   ATP(4-) [cytosol] + cobinamide [periplasm] + H2O [cytosol] → ADP(3-) [cytosol] + cobinamide [cytosol] + hydron [cytosol] + phosphate [cytosol]
   Genes: EGPMNBGA_00997 and EGPMNBGA_02583 and EGPMNBGA_00999

166. mannitol transport via PEP:Pyr PTS (periplasm)
   D-mannitol [periplasm] + phosphonatoenolpyruvate [cytosol] → D-mannitol 1-phosphate(2-) [cytosol] + pyruvate [cytosol]
   Genes: (EGPMNBGA_00207 and EGPMNBGA_03637 and EGPMNBGA_00206) or (EGPMNBGA_00207 and EGPMNBGA_04525 and EGPMNBGA_04526 and EGPMNBGA_00206) or (EGPMNBGA_00207 and EGPMNBGA_04766 and EGPMNBGA_04768 and EGPMNBGA_04767 and EGPMNBGA_00206)

167. NMN permease (periplasm)
   NMN(-) [periplasm] → NMN(-) [cytosol]
   Genes: EGPMNBGA_01980

168. Pantothenate sodium symporter (periplasm)
   sodium(1+) [periplasm] + (R)-pantothenate [periplasm] → sodium(1+) [cytosol] + (R)-pantothenate [cytosol]
   Genes: EGPMNBGA_03997

169. L-proline transport via ABC system (periplasm)
   ATP(4-) [cytosol] + H2O [cytosol] + L-proline [periplasm] → ADP(3-) [cytosol] + hydron [cytosol] + phosphate [cytosol] + L-proline [cytosol]
   Genes: EGPMNBGA_04793 and EGPMNBGA_04792 and EGPMNBGA_04791

170. Na+/Proline-L symporter (periplasm)
   sodium(1+) [periplasm] + L-proline [periplasm] → sodium(1+) [cytosol] + L-proline [cytosol]
   Genes: EGPMNBGA_01641

171. putrescine transport via ABC system (periplasm), EC 3.6.3.31
   ATP(4-) [cytosol] + H2O [cytosol] + 1,4-butanediammonium [periplasm] → ADP(3-) [cytosol] + hydron [cytosol] + phosphate [cytosol] + 1,4-butanediammonium [cytosol]
   Genes: (EGPMNBGA_01792 and EGPMNBGA_01791 and EGPMNBGA_01789 and EGPMNBGA_01790) or (EGPMNBGA_01284 and EGPMNBGA_01282 and EGPMNBGA_01283 and EGPMNBGA_01281) or (EGPMNBGA_01538 and EGPMNBGA_01537 and EGPMNBGA_01539 and EGPMNBGA_01540)

172. Adenosylcobalamin transport via ABC system (periplasm)
   cobamamide [periplasm] + ATP(4-) [cytosol] + H2O [cytosol] → cobamamide [cytosol] + ADP(3-) [cytosol] + hydron [cytosol] + phosphate [cytosol]
   Genes: EGPMNBGA_00999 and EGPMNBGA_02583 and EGPMNBGA_00997

173. L-carnitine transport via ABC system (periplasm)
   ATP(4-) [cytosol] + (R)-carnitine [periplasm] + H2O [cytosol] → ADP(3-) [cytosol] + (R)-carnitine [cytosol] + hydron [cytosol] + phosphate [cytosol]
   Genes: EGPMNBGA_04791 and EGPMNBGA_04793 and EGPMNBGA_04792

174. crotonobetaine transport via ABC system (periplasm)
   ATP(4-) [cytosol] + (E)-4-(trimethylammonio)but-2-enoate [periplasm] + H2O [cytosol] → ADP(3-) [cytosol] + (E)-4-(trimethylammonio)but-2-enoate [cytosol] + hydron [cytosol] + phosphate [cytosol]
   Genes: EGPMNBGA_04792 and EGPMNBGA_04793 and EGPMNBGA_04791

175. D-ribose transport via ABC system (periplasm), EC 3.6.3.17
   ATP(4-) [cytosol] + H2O [cytosol] + D-ribofuranose [periplasm] → ADP(3-) [cytosol] + hydron [cytosol] + phosphate [cytosol] + D-ribofuranose [cytosol]
   Genes: (EGPMNBGA_02929 and EGPMNBGA_02931 and EGPMNBGA_02930 and EGPMNBGA_02928) or (EGPMNBGA_03480 and EGPMNBGA_03479 and EGPMNBGA_03481 and EGPMNBGA_03482) or (EGPMNBGA_03078 and EGPMNBGA_03080 and EGPMNBGA_03079)

176. Glycerol-3-phosphate : phosphate antiporter (periplasm)
   sn-glycerol 3-phosphate(2-) [periplasm] + phosphate [cytosol] → sn-glycerol 3-phosphate(2-) [cytosol] + phosphate [periplasm]
   Genes: EGPMNBGA_00365

177. glycolate transport via sodium symport (periplasm)
   glycolate [periplasm] + sodium(1+) [periplasm] → glycolate [cytosol] + sodium(1+) [cytosol]
   Genes: EGPMNBGA_03101

178. glycerol transport via channel (periplasm)
   glycerol [cytosol] ⇌ glycerol [periplasm]
   Genes: EGPMNBGA_03248

179. H2O transport via diffusion (periplasm)
   H2O [periplasm] ⇌ H2O [cytosol]
   Genes: EGPMNBGA_01771

180. L-glutamine transport via ABC system (periplasm), EC 3.6.3.21
   ATP(4-) [cytosol] + L-glutamine [periplasm] + H2O [cytosol] → ADP(3-) [cytosol] + L-glutamine [cytosol] + hydron [cytosol] + phosphate [cytosol]
   Genes: EGPMNBGA_01838 and EGPMNBGA_01840 and EGPMNBGA_01839

181. L-glutamate transport via ABC system (periplasm), EC 3.6.3.21
   ATP(4-) [cytosol] + L-glutamate(1-) [periplasm] + H2O [cytosol] → ADP(3-) [cytosol] + L-glutamate(1-) [cytosol] + hydron [cytosol] + phosphate [cytosol]
   Genes: EGPMNBGA_02083 and EGPMNBGA_02081 and EGPMNBGA_02082 and EGPMNBGA_02084

182. L-histidine transport via ABC system (periplasm), EC 3.6.3.21
   ATP(4-) [cytosol] + H2O [cytosol] + L-histidine zwitterion [periplasm] → ADP(3-) [cytosol] + hydron [cytosol] + L-histidine zwitterion [cytosol] + phosphate [cytosol]
   Genes: EGPMNBGA_00300 and EGPMNBGA_00301 and EGPMNBGA_00299 and EGPMNBGA_00298

183. Na+/glutamate symport (periplasm)
   L-glutamate(1-) [periplasm] + sodium(1+) [periplasm] → L-glutamate(1-) [cytosol] + sodium(1+) [cytosol]
   Genes: EGPMNBGA_03584

184. Glyceraldehyde facilitated diffusion (periplasm)
   D-glyceraldehyde [periplasm] ⇌ D-glyceraldehyde [cytosol]
   Genes: EGPMNBGA_03248

185. D-glucose transport via PEP:Pyr PTS (periplasm)
   D-glucopyranose [periplasm] + phosphonatoenolpyruvate [cytosol] → D-glucopyranose 6-phosphate(2-) [cytosol] + pyruvate [cytosol]
   Genes: (EGPMNBGA_01089 and EGPMNBGA_00207 and EGPMNBGA_00205 and EGPMNBGA_00206) or (EGPMNBGA_01562 and EGPMNBGA_00206 and EGPMNBGA_00207 and EGPMNBGA_00205) or (EGPMNBGA_00900 and EGPMNBGA_00207 and EGPMNBGA_00901 and EGPMNBGA_00902 and EGPMNBGA_00206)

186. Urea transport via facilitate diffusion (periplasm)
   carbamimidic acid [periplasm] ⇌ carbamimidic acid [cytosol]
   Genes: EGPMNBGA_03248

187. sn-Glycerol 3-phosphate transport via ABC system (periplasm), EC 3.6.3.20
   ATP(4-) [cytosol] + sn-glycerol 3-phosphate(2-) [periplasm] + H2O [cytosol] → ADP(3-) [cytosol] + sn-glycerol 3-phosphate(2-) [cytosol] + hydron [cytosol] + phosphate [cytosol]
   Genes: EGPMNBGA_03801 and EGPMNBGA_03802 and EGPMNBGA_03800 and EGPMNBGA_03803

188. D-galactose transport via ABC system (periplasm), EC 3.6.3.17
   ATP(4-) [cytosol] + alpha-D-galactose [periplasm] + H2O [cytosol] → ADP(3-) [cytosol] + alpha-D-galactose [cytosol] + hydron [cytosol] + phosphate [cytosol]
   Genes: (EGPMNBGA_00456 and EGPMNBGA_00455 and EGPMNBGA_00454) or (EGPMNBGA_02931 and EGPMNBGA_02929 and EGPMNBGA_02930 and EGPMNBGA_02928)

189. arsenite efflux via ATP hydrolysis (periplasm), EC 3.6.3.16
   arsenite(3-) [cytosol] + ATP(4-) [cytosol] + H2O [cytosol] → ADP(3-) [cytosol] + arsenite(3-) [periplasm] + hydron [cytosol] + phosphate [cytosol]
   Genes: EGPMNBGA_03752

190. cellobiose transport via PEP:Pyr PTS
   cellobiose [extracellular space] + phosphonatoenolpyruvate [cytosol] → 6-phosphonato-beta-D-glucosyl-(1->4)-D-glucose(2-) [cytosol] + pyruvate [cytosol]
   Genes: (EGPMNBGA_04755 and EGPMNBGA_00206 and EGPMNBGA_00207) or (EGPMNBGA_00206 and EGPMNBGA_00972 and EGPMNBGA_00973 and EGPMNBGA_00974 and EGPMNBGA_00207)

191. D-mannose transport via PEP:Pyr PTS (periplasm)
   D-mannopyranose [periplasm] + phosphonatoenolpyruvate [cytosol] → alpha-D-mannose 6-phosphate(2-) [cytosol] + pyruvate [cytosol]
   Genes: EGPMNBGA_00900 and EGPMNBGA_00901 and EGPMNBGA_00902 and EGPMNBGA_00206 and EGPMNBGA_00207

192. maltose transport via PEP:Pyr PTS (periplasm)
   maltose [periplasm] + phosphonatoenolpyruvate [cytosol] → alpha-maltose 6'-phosphate(2-) [cytosol] + pyruvate [cytosol]
   Genes: EGPMNBGA_01089 and EGPMNBGA_00205 and EGPMNBGA_00207 and EGPMNBGA_00206

193. D-cysteine uptake via ABC system (periplasm)
   ATP(4-) [cytosol] + D-cysteine zwitterion [periplasm] + H2O [cytosol] → ADP(3-) [cytosol] + D-cysteine zwitterion [cytosol] + hydron [cytosol] + phosphate [cytosol]

194. D-glucose transport via ABC system (periplasm), EC 3.6.3.17
   ATP(4-) [cytosol] + D-glucopyranose [periplasm] + H2O [cytosol] → ADP(3-) [cytosol] + D-glucopyranose [cytosol] + hydron [cytosol] + phosphate [cytosol]
   Genes: EGPMNBGA_00455 and EGPMNBGA_00456 and EGPMNBGA_00454

195. O-Acetyl-L-serine export via facilitated transport
   O-acetyl-L-serine [cytosol] → O-acetyl-L-serine [periplasm]
   Genes: EGPMNBGA_00058 or EGPMNBGA_01194

196. sn-glycerol-3-phosphoglycerol transport via ABC system (periplasm)
   ATP(4-) [cytosol] + sn-glycero-3-phosphoglycerol(1-) [periplasm] + H2O [cytosol] → ADP(3-) [cytosol] + sn-glycero-3-phosphoglycerol(1-) [cytosol] + hydron [cytosol] + phosphate [cytosol]
   Genes: EGPMNBGA_03803 and EGPMNBGA_03802 and EGPMNBGA_03800 and EGPMNBGA_03801

197. sn-glycerol-3-phosphoethanolamine transport via ABC system (periplasm)
   ATP(4-) [cytosol] + 1-(sn-glycero-3-O-phosphonato)-1D-myo-inositol [periplasm] + H2O [cytosol] → ADP(3-) [cytosol] + 1-(sn-glycero-3-O-phosphonato)-1D-myo-inositol [cytosol] + hydron [cytosol] + phosphate [cytosol]
   Genes: EGPMNBGA_03803 and EGPMNBGA_03802 and EGPMNBGA_03800 and EGPMNBGA_03801

198. sn-glycerol-3-phosphoserine transport via ABC system (periplasm)
   ATP(4-) [cytosol] + sn-glycero-3-phosphoserine(1-) [periplasm] + H2O [cytosol] → ADP(3-) [cytosol] + sn-glycero-3-phosphoserine(1-) [cytosol] + hydron [cytosol] + phosphate [cytosol]
   Genes: EGPMNBGA_03803 and EGPMNBGA_03802 and EGPMNBGA_03800 and EGPMNBGA_03801

199. phosphatidate transport via ABC system (n-C16:0, periplasm)
   ATP(4-) [cytosol] + H2O [cytosol] + 1,2-dihexadecanoyl-sn-glycerol-3-phosphate(2-) [cytosol] → ADP(3-) [cytosol] + hydron [cytosol] + 1,2-dihexadecanoyl-sn-glycerol-3-phosphate(2-) [periplasm] + phosphate [cytosol]
   Genes: EGPMNBGA_01734

200. D-alanyl-D-alanine (DalaDala) transport via ABC system (periplasm)
   D-alanyl-D-alanine zwitterion [periplasm] + ATP(4-) [cytosol] + H2O [cytosol] → ADP(3-) [cytosol] + D-alanyl-D-alanine zwitterion [cytosol] + hydron [cytosol] + phosphate [cytosol]
   Genes: EGPMNBGA_03694 and EGPMNBGA_03697 and EGPMNBGA_03696 and EGPMNBGA_03699 and EGPMNBGA_03698

201. sn-glycerol-3-phosphoethanolamine transport via ABC system (periplasm)
   ATP(4-) [cytosol] + glycerophosphatidylethanolamine [periplasm] + H2O [cytosol] → ADP(3-) [cytosol] + glycerophosphatidylethanolamine [cytosol] + hydron [cytosol] + phosphate [cytosol]
   Genes: EGPMNBGA_03803 and EGPMNBGA_03802 and EGPMNBGA_03800 and EGPMNBGA_03801

202. sn-glycerol-3-phosphocholine transport via ABC system (periplasm)
   ATP(4-) [cytosol] + choline alfoscerate [periplasm] + H2O [cytosol] → ADP(3-) [cytosol] + choline alfoscerate [cytosol] + hydron [cytosol] + phosphate [cytosol]
   Genes: EGPMNBGA_03803 and EGPMNBGA_03802 and EGPMNBGA_03800 and EGPMNBGA_03801

203. 1,2 diacylglycerol transport via flipping (periplasm to cytoplasm, n-C14:1)
   1,2-di-(7Z-tetradecenoyl)-sn-glycerol [periplasm] → 1,2-di-(7Z-tetradecenoyl)-sn-glycerol [cytosol]

204. L-Prolinylglycine (Pro-Gly) transport via ABC system (periplasm)
   ATP(4-) [cytosol] + H2O [cytosol] + L-prolinylglycine zwitterion [periplasm] → ADP(3-) [cytosol] + hydron [cytosol] + phosphate [cytosol] + L-prolinylglycine zwitterion [cytosol]
   Genes: EGPMNBGA_03694 and EGPMNBGA_03697 and EGPMNBGA_03699 and EGPMNBGA_03698 and EGPMNBGA_03696

205. Fructose transport via PEP:Pyr PTS (f6p generating) (periplasm)
   beta-D-fructofuranose [periplasm] + phosphonatoenolpyruvate [cytosol] → beta-D-fructofuranose 6-phosphate(2-) [cytosol] + pyruvate [cytosol]
   Genes: EGPMNBGA_00901 and EGPMNBGA_00902 and EGPMNBGA_00206 and EGPMNBGA_00900 and EGPMNBGA_00207

206. Glucose-6-phosphate transport via phosphate antiport (periplasm)
   D-glucopyranose 6-phosphate(2-) [periplasm] + 2 phosphate [cytosol] → D-glucopyranose 6-phosphate(2-) [cytosol] + 2 phosphate [periplasm]
   Genes: EGPMNBGA_03561

207. (S)-Propane-1,2-diol facilitated transport (periplasm)
   (S)-propane-1,2-diol [periplasm] ⇌ (S)-propane-1,2-diol [cytosol]

208. D-glucosamine transport via PEP:Pyr PTS (periplasm)
   2-ammonio-2-deoxy-D-glucopyranose [periplasm] + phosphonatoenolpyruvate [cytosol] → alpha-D-glucosamine 6-phosphate(1-) [cytosol] + pyruvate [cytosol]
   Genes: EGPMNBGA_00207 and EGPMNBGA_00206 and EGPMNBGA_00900 and EGPMNBGA_00902 and EGPMNBGA_00901

209. (R)-Propane-1,2-diol facilitated transport (periplasm)
   (R)-propane-1,2-diol [periplasm] ⇌ (R)-propane-1,2-diol [cytosol]

210. KDO(2)-lipid IV A transport via ABC system (periplasm)
   ATP(4-) [cytosol] + H2O [cytosol] + (KDO)2-lipid IVA(6-) [cytosol] → ADP(3-) [cytosol] + hydron [cytosol] + (KDO)2-lipid IVA(6-) [periplasm] + phosphate [cytosol]
   Genes: EGPMNBGA_01734

211. Fructose-6-phosphate transport via phosphate antiport (periplasm)
   beta-D-fructofuranose 6-phosphate(2-) [periplasm] + 2 phosphate [cytosol] → beta-D-fructofuranose 6-phosphate(2-) [cytosol] + 2 phosphate [periplasm]
   Genes: EGPMNBGA_03561

212. propanal transport via channel (periplasm)
   propanal [cytosol] ⇌ propanal [periplasm]

213. D-Glucosamine 6-phosphate transport via phosphate antiport (periplasm)
   alpha-D-glucosamine 6-phosphate(1-) [periplasm] + 2 phosphate [cytosol] → alpha-D-glucosamine 6-phosphate(1-) [cytosol] + 2 phosphate [periplasm]
   Genes: EGPMNBGA_03561

214. phosphatidylethanolamine transport via ABC system (n-C16:0, periplasm)
   ATP(4-) [cytosol] + H2O [cytosol] + 1,2-dihexadecanoyl-sn-glycero-3-phosphoethanolamine zwitterion [cytosol] → ADP(3-) [cytosol] + hydron [cytosol] + 1,2-dihexadecanoyl-sn-glycero-3-phosphoethanolamine zwitterion [periplasm] + phosphate [cytosol]
   Genes: EGPMNBGA_01734

215. 1,2 diacylglycerol transport via flipping (periplasm to cytoplasm, n-C14:0)
   1,2 ditetradecanoylglycerol [periplasm] → 1,2 ditetradecanoylglycerol [cytosol]

216. 1,2 diacylglycerol transport via flipping (periplasm to cytoplasm, n-C16:0)
   1,2-dipalmitoyl-sn-glycerol [periplasm] → 1,2-dipalmitoyl-sn-glycerol [cytosol]

217. 1,2 diacylglycerol transport via flipping (periplasm to cytoplasm, n-C18:0)
   1,2-dioctadecanoyl-sn-glycerol [periplasm] → 1,2-dioctadecanoyl-sn-glycerol [cytosol]

218. phosphatidate transport via ABC system (n-C14:0, periplasm)
   ATP(4-) [cytosol] + H2O [cytosol] + 1,2-dimyrsitoylphosphatidate(2-) [cytosol] → ADP(3-) [cytosol] + hydron [cytosol] + 1,2-dimyrsitoylphosphatidate(2-) [periplasm] + phosphate [cytosol]
   Genes: EGPMNBGA_01734

219. 1,2 diacylglycerol transport via flipping (periplasm to cytoplasm, n-C12:0)
   1,2-dilauroyl-sn-glycerol [periplasm] → 1,2-dilauroyl-sn-glycerol [cytosol]

220. 2-Acyl-sn-glycero-3-phosphoethanolamine (n-C14:0) transporter via facilitated diffusion (periplasm)
   PE(0:0/14:0) [periplasm] → PE(0:0/14:0) [cytosol]
   Genes: EGPMNBGA_04602

221. 2-Acyl-sn-glycero-3-phosphoethanolamine (n-C16:0) transporter via facilitated diffusion (periplasm)
   2-hexadecanoyl-sn-glycero-3-phosphoethanolamine zwitterion [periplasm] → 2-hexadecanoyl-sn-glycero-3-phosphoethanolamine zwitterion [cytosol]
   Genes: EGPMNBGA_04602

222. 2-Acyl-sn-glycero-3-phosphoethanolamine (n-C18:0) transporter via facilitated diffusion (periplasm)
   2-octadecanoyl-sn-glycero-3-phosphoethanolamine [periplasm] → 2-octadecanoyl-sn-glycero-3-phosphoethanolamine [cytosol]
   Genes: EGPMNBGA_04602

223. phosphatidylethanolamine transport via ABC system (n-C18:0, periplasm)
   ATP(4-) [cytosol] + H2O [cytosol] + 1,2-distearoylphosphatidylethanolamine zwitterion [cytosol] → ADP(3-) [cytosol] + hydron [cytosol] + 1,2-distearoylphosphatidylethanolamine zwitterion [periplasm] + phosphate [cytosol]
   Genes: EGPMNBGA_01734

224. L-Cysteinylglycine (Cys-Gly) transport via ABC system (periplasm)
   ATP(4-) [cytosol] + L-cysteinylglycine zwitterion [periplasm] + H2O [cytosol] → ADP(3-) [cytosol] + L-cysteinylglycine zwitterion [cytosol] + hydron [cytosol] + phosphate [cytosol]
   Genes: EGPMNBGA_03694 and EGPMNBGA_03697 and EGPMNBGA_03696 and EGPMNBGA_03699 and EGPMNBGA_03698

225. 1,2 diacylglycerol transport via flipping (periplasm to cytoplasm, n-C16:1)
   1,2-di-palmitoleoyl-2-sn-glycerol [periplasm] → 1,2-di-palmitoleoyl-2-sn-glycerol [cytosol]

226. 1,2 diacylglycerol transport via flipping (periplasm to cytoplasm, n-C18:1)
   1,2-di-[(11Z)-octadecenoyl]glycerol [periplasm] → 1,2-di-[(11Z)-octadecenoyl]glycerol [cytosol]

227. Na+/Propionate symporter (periplasm)
   sodium(1+) [periplasm] + propionate [periplasm] → sodium(1+) [cytosol] + propionate [cytosol]
   Genes: EGPMNBGA_01641

228. D-xylonate reversible tranposrt (periplasm)
   D-xylonate [periplasm] ⇌ D-xylonate [cytosol]

229. 2-Deoxy-D-glucose transport via PEP:Pyr PTS (periplasm)
   2-deoxy-D-glucopyranose [periplasm] + phosphonatoenolpyruvate [cytosol] → 2-deoxy-D-glucopyranose 6-phosphate(2-) [cytosol] + pyruvate [cytosol]
   Genes: EGPMNBGA_00207 and EGPMNBGA_00902 and EGPMNBGA_00900 and EGPMNBGA_00206 and EGPMNBGA_00901

230. arbutin transport via PEP:Pyr PTS (periplasm)
   hydroquinone O-beta-D-glucopyranoside [periplasm] + phosphonatoenolpyruvate [cytosol] → arbutin 6-phosphate(2-) [cytosol] + pyruvate [cytosol]
   Genes: (EGPMNBGA_03512 and EGPMNBGA_00206 and EGPMNBGA_00207) or (EGPMNBGA_04755 and EGPMNBGA_00206 and EGPMNBGA_00207)

231. pyridoxal import
   pyridoxal [periplasm] → pyridoxal [cytosol]

232. Na+/ 2,3-Dioxo-L-gulonate symport (periplasm)
   2,3-diketogulonate [periplasm] + sodium(1+) [periplasm] → 2,3-diketogulonate [cytosol] + sodium(1+) [cytosol]
   Genes: EGPMNBGA_03658 and EGPMNBGA_03656 and EGPMNBGA_03657

233. pyridoxine import
   pyridoxine [periplasm] → pyridoxine [cytosol]

234. pyridoxamine import
   pyridoxaminium(1+) [periplasm] → pyridoxaminium(1+) [cytosol]

235. chitobiose transport via PEP:Pyr PTS (periplasm)
   N,N'-diacetylchitobiose [periplasm] + phosphonatoenolpyruvate [cytosol] → diacetylchitobiose-6'-phosphate(2-) [cytosol] + pyruvate [cytosol]
   Genes: EGPMNBGA_00972 and EGPMNBGA_00973 and EGPMNBGA_00974 and EGPMNBGA_00207 and EGPMNBGA_00206

236. F- efflux transport
   fluoride [cytosol] → fluoride [periplasm]
   Genes: EGPMNBGA_02104

237. Quinate transport (periplasm)
   (-)-quinic acid [periplasm] ⇌ (-)-quinic acid [cytosol]

238. sn-Glycerol 2-phosphate transport via ABC system (periplasm)
   ATP(4-) [cytosol] + glycerol 2-phosphate(2-) [periplasm] + H2O [cytosol] → ADP(3-) [cytosol] + glycerol 2-phosphate(2-) [cytosol] + hydron [cytosol] + phosphate [cytosol]
   Genes: EGPMNBGA_03803 and EGPMNBGA_03800 and EGPMNBGA_03802 and EGPMNBGA_03801

239. cystine efflux transport
   L-cystine [cytosol] → L-cystine [periplasm]
   Genes: EGPMNBGA_03227

240. pseudouridine transport via permease
   pseudouridine [periplasm] → pseudouridine [cytosol]
   Genes: EGPMNBGA_00439

241. Methane Transport(periplasm)
   methane [cytosol] → methane [periplasm]

242. copper transport out via permease (no H+)
   copper(1+) [cytosol] → copper(1+) [periplasm]
   Genes: EGPMNBGA_03965 or EGPMNBGA_02232 or EGPMNBGA_01342 or EGPMNBGA_02154 or EGPMNBGA_03005 or EGPMNBGA_04534 or EGPMNBGA_01841

243. CO2 transporter via diffusion (periplasm)
   CO2 [periplasm] ⇌ CO2 [cytosol]
   Genes: none (spontaneous)

244. acetaldehyde reversible transport (periplasm)
   acetaldehyde [periplasm] ⇌ acetaldehyde [cytosol]
   Genes: none (spontaneous)

245. formaldehyde transport via diffusion (periplasm)
   formaldehyde [periplasm] ⇌ formaldehyde [cytosol]
   Genes: none (spontaneous)

246. h2s transport (periplasm)
   hydrogen sulfide [cytosol] → hydrogen sulfide [periplasm]
   Genes: none (spontaneous)

247. hydrogen transport diffusion (periplasm)
   dihydrogen [periplasm] ⇌ dihydrogen [cytosol]
   Genes: none (spontaneous)

248. Methanol reversible transport via diffusion (periplasm)
   methanol [periplasm] ⇌ methanol [cytosol]
   Genes: none (spontaneous)

249. ethanol reversible transport via diffusion (periplasm)
   ethanol [periplasm] ⇌ ethanol [cytosol]
   Genes: none (spontaneous)

250. Dimethyl sulfoxide transport via diffusion (periplasm)
   dimethyl sulfoxide [periplasm] ⇌ dimethyl sulfoxide [cytosol]
   Genes: none (spontaneous)

251. 2-O-alpha-mannosyl-D-glycerate transport via PEP:Pyr PTS (periplasm)
   2-(alpha-D-mannosyl)-D-glycerate [periplasm] + phosphonatoenolpyruvate [cytosol] → 2-O-(6-phospho-alpha-D-mannosyl)-D-glycerate [cytosol] + pyruvate [cytosol]
   Genes: GAP

252. Galactitol transport via PEP:Pyr PTS (periplasm)
   galactitol [periplasm] + phosphonatoenolpyruvate [cytosol] → galactitol 1-phosphate(2-) [cytosol] + pyruvate [cytosol]
   Genes: GAP

253. 2,3-dihydroxypropane 1-sulfonate transporter
   3-sulfopropanediol(1-) [cytosol] → 3-sulfopropanediol(1-) [periplasm]
   Genes: GAP

254. sulfoquinovose transporter
   6-sulfo-alpha-D-quinovose(1-) [periplasm] → 6-sulfo-alpha-D-quinovose(1-) [cytosol]
   Genes: GAP

255. methylpshophonic acid abc transporter
   ATP(4-) [cytosol] + H2O [cytosol] + methylphosphonate(1-) [periplasm] → ADP(3-) [cytosol] + hydron [cytosol] + methylphosphonate(1-) [cytosol] + phosphate [cytosol]
   Genes: GAP

256. L-valine transport via ABC system (periplasm)
   ATP(4-) [cytosol] + H2O [cytosol] + L-valine zwitterion [periplasm] → ADP(3-) [cytosol] + hydron [cytosol] + phosphate [cytosol] + L-valine zwitterion [cytosol]
   Genes: EGPMNBGA_03794 and EGPMNBGA_03795 and EGPMNBGA_03791 and EGPMNBGA_03796 and EGPMNBGA_03797

257. L-valine transport out via proton antiport (periplasm)
   hydron [periplasm] + L-valine zwitterion [cytosol] → hydron [cytosol] + L-valine zwitterion [periplasm]
   Genes: (EGPMNBGA_04788 and EGPMNBGA_04789) or EGPMNBGA_03024

258. L-valine reversible transport via proton symport (periplasm)
   hydron [periplasm] + L-valine zwitterion [periplasm] → hydron [cytosol] + L-valine zwitterion [cytosol]
   Genes: EGPMNBGA_02295

259. L-alanine transport via ABC system (periplasm)
   L-alanine [periplasm] + ATP(4-) [cytosol] + H2O [cytosol] → ADP(3-) [cytosol] + L-alanine [cytosol] + hydron [cytosol] + phosphate [cytosol]
   Genes: EGPMNBGA_03797 and EGPMNBGA_03795 and EGPMNBGA_03796 and EGPMNBGA_03791 and EGPMNBGA_03794

260. L-alanine export via facilited diffusion
   L-alanine [cytosol] → L-alanine [periplasm]
   Genes: EGPMNBGA_04800

261. L-alanine transport in via sodium symport (periplasm)
   L-alanine [periplasm] + sodium(1+) [periplasm] → L-alanine [cytosol] + sodium(1+) [cytosol]
   Genes: EGPMNBGA_02726

262. L-alanine transport in via proton symport (periplasm)
   L-alanine [periplasm] + hydron [periplasm] → L-alanine [cytosol] + hydron [cytosol]
   Genes: EGPMNBGA_02949 or EGPMNBGA_03035

263. L-cysteine uptake via ABC system (periplasm), EC 3.6.3.21
   ATP(4-) [cytosol] + L-cysteine zwitterion [periplasm] + H2O [cytosol] → ADP(3-) [cytosol] + L-cysteine zwitterion [cytosol] + hydron [cytosol] + phosphate [cytosol]
   Genes: EGPMNBGA_00802 and EGPMNBGA_00800 and EGPMNBGA_00803

264. L-cysteine export via ABC system (cytoplasm to periplasm), EC 3.6.3.21
   ATP(4-) [cytosol] + L-cysteine zwitterion [cytosol] + H2O [cytosol] → ADP(3-) [cytosol] + L-cysteine zwitterion [periplasm] + hydron [cytosol] + phosphate [cytosol]
   Genes: EGPMNBGA_01759 and EGPMNBGA_01760

265. L-cysteine export via facilitated transport
   L-cysteine zwitterion [cytosol] → L-cysteine zwitterion [periplasm]
   Genes: EGPMNBGA_00058 or EGPMNBGA_01194

266. L-leucine transport via ABC system (periplasm)
   ATP(4-) [cytosol] + H2O [cytosol] + L-leucine zwitterion [periplasm] → ADP(3-) [cytosol] + hydron [cytosol] + L-leucine zwitterion [cytosol] + phosphate [cytosol]
   Genes: (EGPMNBGA_03796 and EGPMNBGA_03791 and EGPMNBGA_03794 and EGPMNBGA_03797 and EGPMNBGA_03795) or (EGPMNBGA_03793 and EGPMNBGA_03795 and EGPMNBGA_03796 and EGPMNBGA_03794 and EGPMNBGA_03797)

267. L-leucine transport out via proton antiport (periplasm)
   hydron [periplasm] + L-leucine zwitterion [cytosol] → hydron [cytosol] + L-leucine zwitterion [periplasm]
   Genes: EGPMNBGA_00922 or EGPMNBGA_03024

268. L-leucine reversible transport via proton symport (periplasm)
   hydron [periplasm] + L-leucine zwitterion [periplasm] → hydron [cytosol] + L-leucine zwitterion [cytosol]
   Genes: EGPMNBGA_02295

269. L-methionine transport via ABC system (periplasm)
   ATP(4-) [cytosol] + H2O [cytosol] + L-methionine [periplasm] → ADP(3-) [cytosol] + hydron [cytosol] + L-methionine [cytosol] + phosphate [cytosol]
   Genes: EGPMNBGA_02542 and EGPMNBGA_02543 and EGPMNBGA_02541

270. L-methionine tranport out via proton antiport (periplasm)
   hydron [periplasm] + L-methionine [cytosol] → hydron [cytosol] + L-methionine [periplasm]
   Genes: EGPMNBGA_00922 or EGPMNBGA_03024

271. L-serine via sodium symport (periplasm)
   sodium(1+) [periplasm] + L-serine [periplasm] → sodium(1+) [cytosol] + L-serine [cytosol]
   Genes: EGPMNBGA_04150

272. L-serine export via facilitated transport
   L-serine [cytosol] → L-serine [periplasm]
   Genes: EGPMNBGA_01194

273. L-serine reversible transport via proton symport (periplasm)
   hydron [periplasm] + L-serine [periplasm] → hydron [cytosol] + L-serine [cytosol]
   Genes: EGPMNBGA_04669 or EGPMNBGA_04125

274. L-isoleucine transport via ABC system (periplasm)
   ATP(4-) [cytosol] + H2O [cytosol] + L-isoleucine zwitterion [periplasm] → ADP(3-) [cytosol] + hydron [cytosol] + L-isoleucine zwitterion [cytosol] + phosphate [cytosol]
   Genes: EGPMNBGA_03795 and EGPMNBGA_03796 and EGPMNBGA_03791 and EGPMNBGA_03794 and EGPMNBGA_03797

275. L-isoleucine transport out via proton antiport (periplasm)
   hydron [periplasm] + L-isoleucine zwitterion [cytosol] → hydron [cytosol] + L-isoleucine zwitterion [periplasm]
   Genes: EGPMNBGA_03024

276. L-isoleucine reversible transport via proton symport (periplasm)
   hydron [periplasm] + L-isoleucine zwitterion [periplasm] → hydron [cytosol] + L-isoleucine zwitterion [cytosol]
   Genes: EGPMNBGA_02295

277. spermidine transport via ABC system (periplasm), EC 3.6.3.31
   ATP(4-) [cytosol] + H2O [cytosol] + spermidine(3+) [periplasm] → ADP(3-) [cytosol] + hydron [cytosol] + phosphate [cytosol] + spermidine(3+) [cytosol]
   Genes: (EGPMNBGA_01540 and EGPMNBGA_01538 and EGPMNBGA_01539 and EGPMNBGA_01537) or (EGPMNBGA_01281 and EGPMNBGA_01282 and EGPMNBGA_01283 and EGPMNBGA_01284)

278. spermidine transport out via proton antiport (periplasm)
   hydron [periplasm] + spermidine(3+) [cytosol] → hydron [cytosol] + spermidine(3+) [periplasm]
   Genes: EGPMNBGA_01111 and EGPMNBGA_01112

279. Reduced glutathione via ABC system (periplasm)
   ATP(4-) [cytosol] + glutathionate(1-) [periplasm] + H2O [cytosol] → ADP(3-) [cytosol] + glutathionate(1-) [cytosol] + hydron [cytosol] + phosphate [cytosol]
   Genes: EGPMNBGA_01818 and EGPMNBGA_01819 and EGPMNBGA_01820 and EGPMNBGA_01817

280. glutathione export via ABC system (cytoplasm to periplasm)
   ATP(4-) [cytosol] + glutathionate(1-) [cytosol] + H2O [cytosol] → ADP(3-) [cytosol] + glutathionate(1-) [periplasm] + hydron [cytosol] + phosphate [cytosol]
   Genes: EGPMNBGA_01760 and EGPMNBGA_01759

281. glycine transport in via sodium symport (periplasm)
   glycine [periplasm] + sodium(1+) [periplasm] → glycine [cytosol] + sodium(1+) [cytosol]
   Genes: EGPMNBGA_02726

282. glycine transport via facillitated diffusion
   glycine [cytosol] ⇌ glycine [periplasm]
   Genes: EGPMNBGA_03248

283. glycine transport in via proton symport (periplasm)
   glycine [periplasm] + hydron [periplasm] → glycine [cytosol] + hydron [cytosol]
   Genes: EGPMNBGA_00919 or EGPMNBGA_02949

284. beta-alanine transport in via proton symport (periplasm)
   beta-alanine [periplasm] + hydron [periplasm] → beta-alanine [cytosol] + hydron [cytosol]
   Genes: EGPMNBGA_02949

285. D-alanine transport in via proton symport (periplasm)
   D-alanine [periplasm] + hydron [periplasm] → D-alanine [cytosol] + hydron [cytosol]
   Genes: EGPMNBGA_02949

286. L-galactonate transport via proton symport (periplasm)
   L-galactonate [periplasm] + hydron [periplasm] → L-galactonate [cytosol] + hydron [cytosol]
   Genes: EGPMNBGA_02840

287. thymine transport out via proton antiport (periplasm)
   hydron [periplasm] + thymine [cytosol] → hydron [cytosol] + thymine [periplasm]

288. ethanolamine transport in via proton symport
   ethanolaminium(1+) [periplasm] + hydron [periplasm] → ethanolaminium(1+) [cytosol] + hydron [cytosol]

289. L-alanyl-L-glutamate transport in via proton symport (periplasm)
   L-alanyl-L-glutamate(1-) [periplasm] + hydron [periplasm] → L-alanyl-L-glutamate(1-) [cytosol] + hydron [cytosol]
   Genes: EGPMNBGA_01075 or EGPMNBGA_03759 or EGPMNBGA_03035 or EGPMNBGA_02023

290. L-alanyl-D-glutamate transport in via proton symport (periplasm)
   L-alanyl-D-glutamate(1-) [periplasm] + hydron [periplasm] → L-alanyl-D-glutamate(1-) [cytosol] + hydron [cytosol]
   Genes: EGPMNBGA_02023 or EGPMNBGA_01075 or EGPMNBGA_03759 or EGPMNBGA_03035

291. Biotin transport via proton symport (periplasm)
   biotinate [periplasm] + hydron [periplasm] → biotinate [cytosol] + hydron [cytosol]

292. D-tartrate transport via proton symport (3 H) (periplasm)
   3 hydron [periplasm] + D-tartrate(2-) [periplasm] → 3 hydron [cytosol] + D-tartrate(2-) [cytosol]
   Genes: EGPMNBGA_03043

293. quorum signal AI-2 exporter
   (2R,4S)-2-methyltetrahydrofuran-2,3,3,4-tetrol [cytosol] → (2R,4S)-2-methyltetrahydrofuran-2,3,3,4-tetrol [periplasm]
   Genes: EGPMNBGA_01110

294. autoinducer-2 ABC transporter
   ATP(4-) [cytosol] + H2O [cytosol] + (2R,4S)-2-methyltetrahydrofuran-2,3,3,4-tetrol [periplasm] → ADP(3-) [cytosol] + hydron [cytosol] + (2R,4S)-2-methyltetrahydrofuran-2,3,3,4-tetrol [cytosol] + phosphate [cytosol]
   Genes: EGPMNBGA_01210 and EGPMNBGA_01213 and EGPMNBGA_01211 and EGPMNBGA_01212

295. cholate transport via proton antiport
   Cholate c [cytosol] + hydron [periplasm] → Cholate c [periplasm] + hydron [cytosol]
   Genes: EGPMNBGA_02862

296. 4-hydroxybenzoate transport out via antiporter
   4-hydroxybenzoate [cytosol] + hydron [periplasm] → 4-hydroxybenzoate [periplasm] + hydron [cytosol]
   Genes: EGPMNBGA_04013 and EGPMNBGA_04012

297. uric acid transporter
   hydron [periplasm] + 7H-purine-2,6,8-triol [periplasm] → hydron [cytosol] + 7H-purine-2,6,8-triol [cytosol]
   Genes: EGPMNBGA_04568

298. D-xylose transport in via proton symport (periplasm)
   hydron [periplasm] + D-xylopyranose [periplasm] → hydron [cytosol] + D-xylopyranose [cytosol]
   Genes: GAP

299. S-methylmethionine permease (periplasm)
   hydron [periplasm] + S-methyl-L-methionine [periplasm] → hydron [cytosol] + S-methyl-L-methionine [cytosol]
   Genes: GAP

300. Fructoselysine transport via proton symport (periplasm)
   fructosyllysine(1+) [periplasm] + hydron [periplasm] → fructosyllysine(1+) [cytosol] + hydron [cytosol]
   Genes: GAP

301. psicoselysine transport via proton symport (periplasm)
   hydron [periplasm] + psicosyllysine(1+) [periplasm] → hydron [cytosol] + psicosyllysine(1+) [cytosol]
   Genes: GAP